Ubiquinone and other terpenoid-quinone biosynthesis in Geodermatophilus obscurus DSM 43160
Subsystem of KBase model GCF_000025345.1, a genome-scale metabolic model of Geodermatophilus obscurus DSM 43160. It holds 16 reactions and 10 genes.
The model file names no subsystems; reactions are grouped by the subsystem or pathway that their identifiers have in BiGG, VMH, KEGG or MetaCyc, so a group may be only a fragment of its pathway.

1. L-Tyrosine:2-oxoglutarate aminotransferase, EC 2.6.1.1, 2.6.1.5, 2.6.1.57
   2-Oxoglutarate + L-Tyrosine <-> L-Glutamate + p-hydroxyphenylpyruvate  (cytosol)
   Genes: (GOBS_RS00245 and GOBS_RS22155) or (GOBS_RS21565 and GOBS_RS15880)
   KEGG R00734

2. 4-Hydroxyphenylpyruvate:oxygen oxidoreductase (hydroxylating,decarboxylating), EC 1.13.11.27
   O2 + p-hydroxyphenylpyruvate <-> CO2 + Homogentisate  (cytosol)
   Genes: GOBS_RS09465
   KEGG R02521

3. Chorismate hydroxymutase, EC 5.4.4.2, 5.4.99.6
   Chorismate <-> Isochorismate  (cytosol)
   Genes: GOBS_RS22340 or GOBS_RS22340
   KEGG R01717

4. 2-succinyl-5-enolpyruvyl-6-hydroxy-3-cyclohexene-1-carboxylate synthase, EC 2.2.1.9
   2-Oxoglutarate + H+ + Isochorismate -> CO2 + 2-Succinyl-5-enolpyruvyl-6-hydroxy-3-cyclohexene-1-carboxylate  (cytosol)
   Genes: GOBS_RS22345
   KEGG R08165

5. 2-succinyl-6-hydroxy-2,4-cyclohexadiene-1-carboxylate synthase, EC 4.2.99.20
   2-Succinyl-5-enolpyruvyl-6-hydroxy-3-cyclohexene-1-carboxylate -> Pyruvate + SHCHC  (cytosol)
   KEGG R08166

6. (1R,6R)-6-hydroxy-2-succinylcyclohexa-2,4-diene-1-carboxylate hydrolyase (2-succinylbenzoate-forming), EC 4.2.1.113
   SHCHC -> H2O + Succinylbenzoate  (cytosol)
   Genes: GOBS_RS22350
   KEGG R04031

7. O-Succinylbenzoate:CoA ligase (AMP-forming), EC 6.2.1.26
   ATP + CoA + Succinylbenzoate -> PPi + AMP + H+ + Succinylbenzoyl-CoA  (cytosol)
   Genes: GOBS_RS22355
   KEGG R04030

8. O-Succinylbenzoyl-CoA 1,4-dihydroxy-2-naphthoate-lyase, EC 4.1.3.36
   Succinylbenzoyl-CoA -> CoA + 1-4-Dihydroxy-2-naphthoate  (cytosol)
   Genes: GOBS_RS01655
   KEGG R04150

9. 4-(2-carboxyphenyl)-4-oxobutanoyl-CoA dehydratase (cyclizing), EC 4.1.3.36
   H+ + Succinylbenzoyl-CoA -> H2O + 1,4-Dihydroxy-2-naphthoyl-CoA  (cytosol)
   Genes: GOBS_RS01655
   KEGG R07263

10. S-adenosyl-L-methionine:3-(all-trans-octaprenyl)benzene-1,2-diol 2-O-methyltransferase, EC 2.1.1.222
   S-Adenosyl-L-methionine + 2-Octaprenyl-6-hydroxyphenol -> S-Adenosyl-homocysteine + H+ + 2-Octaprenyl-6-methoxyphenol  (cytosol)
   KEGG R04988

11. rxn03397_c0, EC 2.1.1.201
   S-Adenosyl-L-methionine + 2-Octaprenyl-6-methoxy-1,4-benzoquinone -> S-Adenosyl-homocysteine + H+ + 2-Octaprenyl-3-methyl-6-methoxy-1,4-benzoquinone  (cytosol)
   KEGG R04990

12. 2-Octaprenyl-3-methyl-6-methoxy-1,4-benzoquinone ,NADPH2:oxygen oxidoreductase, EC 1.14.13.-
   NADPH + O2 + H+ + 2-Octaprenyl-3-methyl-6-methoxy-1,4-benzoquinone -> H2O + NADP + 2-Octaprenyl-3-methyl-5-hydroxy-6-methoxy-1,4-benzoquinone  (cytosol)
   KEGG R06146

13. 3-demethylubiquinone-9 3-o-methyltransferase, EC 2.1.1.64
   S-Adenosyl-L-methionine + 2-Octaprenyl-3-methyl-5-hydroxy-6-methoxy-1,4-benzoquinone -> S-Adenosyl-homocysteine + H+ + Ubiquinone-8  (cytosol)
   KEGG R05614

14. chorismate pyruvate-lyase (4-hydroxybenzoate-forming), EC 4.1.3.40
   Chorismate -> Pyruvate + 4-Hydroxybenzoate  (cytosol)
   KEGG R01302

15. all-trans-octaprenyl-diphosphate:4-hydroxybenzoate 3-octaprenyltransferase, EC 2.5.1.-, 2.5.1.39
   4-Hydroxybenzoate + Farnesylfarnesylgeraniol -> PPi + H+ + 3-Octaprenyl-4-hydroxybenzoate  (cytosol)
   KEGG R05615

16. 3-octaprenyl-4-hydroxybenzoate carboxy-lyase, EC 4.1.1.-
   H+ + 3-Octaprenyl-4-hydroxybenzoate -> CO2 + 2-Octaprenylphenol  (cytosol)
   KEGG R04986

Genes: GOBS_RS01655, GOBS_RS00245, GOBS_RS22155, GOBS_RS21565, GOBS_RS15880, GOBS_RS09465, GOBS_RS22345, GOBS_RS22355, GOBS_RS22340, GOBS_RS22350